# Metabolic pathways - Spiroplasma taiwanense (part 2 of 2)
KEGG pathway stai01100
Organism: Spiroplasma taiwanense (Prokaryotes > Bacteria > Mycoplasmatota > Spiroplasma)
Derived from the reference map by orthology, which does not show that the pathway is active here.

Further reactions
  Pyruvate <=> Acetyl-CoA. Pyruvate + CoA + NAD+ <=> Acetyl-CoA + CO2 + NADH + H+ (R00209, EC 1.2.1.104). Catalysed by pyruvate dehydrogenase E1 component subunit alpha: pdhA (STAIW_v1c10410); pyruvate dehydrogenase E1 component subunit beta: pdhB (STAIW_v1c10400); dihydrolipoyl dehydrogenase: pdhD; pyruvate dehydrogenase E2 component (dihydrolipoyllysine-residue acetyltransferase): pdhC (STAIW_v1c10390).
  Pyruvate <=> (S)-Lactate. (S)-Lactate + NAD+ <=> Pyruvate + NADH + H+ (R00703, EC 1.1.1.27). Catalysed by L-lactate dehydrogenase: ldh (STAIW_v1c09930).
  Phosphoenolpyruvate <=> Pyruvate. Nucleoside triphosphate + Pyruvate <=> NDP + Phosphoenolpyruvate (R02320, EC 2.7.1.40). Catalysed by pyruvate kinase: pyk.
  2-Oxoglutarate <=> Succinyl-CoA. 2-Oxoglutarate + CoA + NAD+ <=> Succinyl-CoA + CO2 + NADH + H+ (R08549, EC 1.2.1.105). Catalysed by dihydrolipoyl dehydrogenase: pdhD.
  GTP <=> Guanosine 3'-diphosphate 5'-triphosphate. ATP + GTP <=> AMP + Guanosine 3'-diphosphate 5'-triphosphate (R00429, EC 2.7.6.5). Catalysed by GTP diphosphokinase / guanosine-3',5'-bis(diphosphate) 3'-diphosphatase: relA (STAIW_v1c04090).
  Guanosine 3',5'-bis(diphosphate) <=> GDP. Guanosine 3',5'-bis(diphosphate) + H2O <=> GDP + Diphosphate (R00336, EC 3.1.7.2). Catalysed by GTP diphosphokinase / guanosine-3',5'-bis(diphosphate) 3'-diphosphatase: relA.
  GDP <=> GTP. GTP + Pyruvate <=> GDP + Phosphoenolpyruvate (R00430, EC 2.7.1.40). Catalysed by pyruvate kinase: pyk.
  Guanine <=> GMP. GMP + Diphosphate <=> Guanine + 5-Phospho-alpha-D-ribose 1-diphosphate (R01229, EC 2.4.2.8). Catalysed by hypoxanthine phosphoribosyltransferase: hprT (STAIW_v1c02140), hprT (STAIW_v1c10850).
  Xanthine <=> Xanthosine 5'-phosphate. Xanthosine 5'-phosphate + Diphosphate <=> Xanthine + 5-Phospho-alpha-D-ribose 1-diphosphate (R02142, EC 2.4.2.8). Catalysed by hypoxanthine phosphoribosyltransferase: hprT.
  Xanthosine <=> Xanthine. Xanthosine + Orthophosphate <=> Xanthine + alpha-D-Ribose 1-phosphate (R02297, EC 2.4.2.1). Catalysed by purine-nucleoside phosphorylase: STAIW_v1c00920; purine-nucleoside phosphorylase: deoD.
  dGTP <=> dGMP. dGTP + H2O <=> dGMP + Diphosphate (R01855, EC 3.6.1.-). Catalysed by XTP/dITP diphosphohydrolase: rdgB (STAIW_v1c03930).
  Deoxyguanosine <=> Guanine. Deoxyguanosine + Orthophosphate <=> Guanine + 2-Deoxy-D-ribose 1-phosphate (R01969, EC 2.4.2.1). Catalysed by purine-nucleoside phosphorylase: STAIW_v1c00920; purine-nucleoside phosphorylase: deoD.
  Dihydrofolate <=> Folate. Dihydrofolate + NAD+ <=> Folate + NADH + H+ (R02235, EC 1.5.1.3). Catalysed by dihydrofolate reductase: dfrA.
  Folate <=> Tetrahydrofolate. Tetrahydrofolate + 2 NAD+ <=> Folate + 2 NADH + 2 H+ (R00937, EC 1.5.1.3). Catalysed by dihydrofolate reductase: dfrA.
  Tetrahydrofolate <=> 10-Formyltetrahydrofolate. L-Methionyl-tRNA + 10-Formyltetrahydrofolate <=> Tetrahydrofolate + N-Formylmethionyl-tRNA (R03940, EC 2.1.2.9). Catalysed by methionyl-tRNA formyltransferase: fmt (STAIW_v1c03460).
  Folate <=> Tetrahydrofolate. Tetrahydrofolate + 2 NADP+ <=> Folate + 2 NADPH + 2 H+ (R00940, EC 1.5.1.3). Catalysed by dihydrofolate reductase: dfrA.
  Dihydrofolate <=> Folate. Dihydrofolate + NADP+ <=> Folate + NADPH + H+ (R02236, EC 1.5.1.3). Catalysed by dihydrofolate reductase: dfrA.
  Thiosulfate <=> Sulfite. Thiosulfate + Cyanide ion <=> Sulfite + Thiocyanate (R01931, EC 2.8.1.1). Catalysed by thiosulfate sulfurtransferase: STAIW_v1c02510.
  Adenosine <=> Adenine. Adenosine + Orthophosphate <=> Adenine + alpha-D-Ribose 1-phosphate (R01561, EC 2.4.2.1). Catalysed by purine-nucleoside phosphorylase: STAIW_v1c00920; purine-nucleoside phosphorylase: deoD.
  AMP <=> Adenine. AMP + Diphosphate <=> Adenine + 5-Phospho-alpha-D-ribose 1-diphosphate (R00190, EC 2.4.2.7). Catalysed by adenine phosphoribosyltransferase: apt (STAIW_v1c04080).
  dATP <=> dADP. dATP + Pyruvate <=> dADP + Phosphoenolpyruvate (R01138, EC 2.7.1.40). Catalysed by pyruvate kinase: pyk.
  dADP <=> dAMP. ATP + dAMP <=> ADP + dADP (R01547, EC 2.7.4.3). Catalysed by adenylate kinase: adk.
  Deoxyadenosine <=> Adenine. Deoxyadenosine + Orthophosphate <=> Adenine + 2-Deoxy-D-ribose 1-phosphate (R02557, EC 2.4.2.1). Catalysed by purine-nucleoside phosphorylase: STAIW_v1c00920; purine-nucleoside phosphorylase: deoD.
  Cob(I)yrinate a,c diamide <=> Adenosyl cobyrinate a,c diamide. Cob(I)yrinate a,c diamide + ATP <=> Adenosyl cobyrinate a,c diamide + Triphosphate (R05220, EC 2.5.1.17). Catalysed by cob(I)alamin adenosyltransferase: STAIW_v1c01180.
  1-(5'-Phosphoribosyl)-5-amino-4-imidazolecarboxamide <=> 5-Amino-4-imidazolecarboxyamide. 1-(5'-Phosphoribosyl)-5-amino-4-imidazolecarboxamide + Diphosphate <=> 5-Amino-4-imidazolecarboxyamide + 5-Phospho-alpha-D-ribose 1-diphosphate (R04378, EC 2.4.2.7). Catalysed by adenine phosphoribosyltransferase: apt.
  Hypoxanthine <=> Deoxyinosine. Deoxyinosine + Orthophosphate <=> Hypoxanthine + 2-Deoxy-D-ribose 1-phosphate (R02748, EC 2.4.2.1). Catalysed by purine-nucleoside phosphorylase: STAIW_v1c00920; purine-nucleoside phosphorylase: deoD.
  IMP <=> Hypoxanthine. IMP + Diphosphate <=> Hypoxanthine + 5-Phospho-alpha-D-ribose 1-diphosphate (R01132, EC 2.4.2.8). Catalysed by hypoxanthine phosphoribosyltransferase: hprT.
  IMP <=> GMP. IMP + Ammonia + NADP+ <=> GMP + NADPH + H+ (R01134, EC 1.7.1.7). Catalysed by GMP reductase: guaC (STAIW_v1c04700).
  Dimethylallyl diphosphate <=> tRNA containing 6-isopentenyladenosine. Dimethylallyl diphosphate + tRNA adenine <=> Diphosphate + tRNA containing 6-isopentenyladenosine (R01122, EC 2.5.1.75). Catalysed by tRNA dimethylallyltransferase: miaA (STAIW_v1c03890).
  D-Fructose 1-phosphate <=> Glycerone phosphate. D-Fructose 1-phosphate <=> Glycerone phosphate + D-Glyceraldehyde (R02568, EC 4.1.2.13). Catalysed by fructose-bisphosphate aldolase, class II: fbaA.
  D-Fructose 1-phosphate <=> D-Fructose 1,6-bisphosphate. ATP + D-Fructose 1-phosphate <=> ADP + D-Fructose 1,6-bisphosphate (R13203, EC 2.7.1.56). Catalysed by 1-phosphofructokinase: fruK (STAIW_v1c04260), fruK (STAIW_v1c07750).
  D-Fructose <=> D-Fructose 1-phosphate. Protein N(pi)-phospho-L-histidine + D-Fructose <=> Protein histidine + D-Fructose 1-phosphate (R03232, EC 2.7.1.202). Catalysed by fructose PTS system EIIBC or EIIC component: fruA (STAIW_v1c04270).
  beta-D-Glucose <=> beta-D-Glucose 6-phosphate. ATP + beta-D-Glucose <=> ADP + beta-D-Glucose 6-phosphate (R01600, EC 2.7.1.2). Catalysed by glucokinase: glk, STAIW_v1c07950.
  alpha-D-Glucose 6-phosphate <=> alpha-D-Glucose. Protein N(pi)-phospho-L-histidine + D-Glucose <=> Protein histidine + alpha-D-Glucose 6-phosphate (R02738, EC 2.7.1.199). Catalysed by sugar PTS system EIIA component: crr (STAIW_v1c01270); glucose PTS system EIICB or EIICBA component: ptsG (STAIW_v1c04900), ptsG (STAIW_v1c06580).
  Cytidine <=> Uridine. Cytidine + H2O <=> Uridine + Ammonia (R01878, EC 3.5.4.5). Catalysed by cytidine deaminase: cdd (STAIW_v1c08290).
  Cytidine <=> Cytosine. Cytidine + Orthophosphate <=> Cytosine + alpha-D-Ribose 1-phosphate (R02296, EC 2.4.2.2). Catalysed by pyrimidine-nucleoside phosphorylase: deoA.
  CMP <=> Cytidine. ATP + Cytidine <=> ADP + CMP (R00513, EC 2.7.1.48). Catalysed by uridine kinase: udk (STAIW_v1c04720).
  CMP <=> Cytidine. UTP + Cytidine <=> UDP + CMP (R00516). Catalysed by uridine kinase: udk.
  CMP <=> Cytidine. GTP + Cytidine <=> GDP + CMP (R00517, EC 2.7.1.48). Catalysed by uridine kinase: udk.
  CMP <=> Cytidine. dATP + Cytidine <=> dADP + CMP (R01548). Catalysed by uridine kinase: udk.
  CMP <=> Cytidine. dGTP + Cytidine <=> dGDP + CMP (R02091). Catalysed by uridine kinase: udk.
  CMP <=> Cytidine. dCTP + Cytidine <=> dCDP + CMP (R02371). Catalysed by uridine kinase: udk.
  CMP <=> Cytidine. dUTP + Cytidine <=> dUDP + CMP (R02372). Catalysed by uridine kinase: udk.
  CDP <=> CMP. ATP + CMP <=> ADP + CDP (R00512, EC 2.7.4.25). Catalysed by CMP/dCMP kinase: cmk (STAIW_v1c02960).
  dUDP <=> dUMP. ATP + dUMP <=> ADP + dUDP (R02098, EC 2.7.4.9). Catalysed by dTMP kinase: tmk.
  dUMP <=> dCMP. dCMP + H2O <=> dUMP + Ammonia (R01663, EC 3.5.4.12). Catalysed by dCMP deaminase: comEB (STAIW_v1c08530).
  L-Serine <=> 5,10-Methylenetetrahydromethanopterin. L-Serine + 5,6,7,8-Tetrahydromethanopterin <=> 5,10-Methylenetetrahydromethanopterin + Glycine + H2O (R09099, EC 2.1.2.1). Catalysed by glycine hydroxymethyltransferase: glyA.
  Hydroxyproline <=> L-1-Pyrroline-3-hydroxy-5-carboxylate. Hydroxyproline + NAD+ <=> L-1-Pyrroline-3-hydroxy-5-carboxylate + NADH + H+ (R03291, EC 1.5.1.2). Catalysed by pyrroline-5-carboxylate reductase: STAIW_v1c05140.
  Hydroxyproline <=> L-1-Pyrroline-3-hydroxy-5-carboxylate. Hydroxyproline + NADP+ <=> L-1-Pyrroline-3-hydroxy-5-carboxylate + NADPH + H+ (R03293, EC 1.5.1.2). Catalysed by pyrroline-5-carboxylate reductase: STAIW_v1c05140.
  alpha-D-Ribose 1-phosphate <=> D-Ribose 5-phosphate (R01057, EC 5.4.2.2). Catalysed by phosphoglucomutase: manB.
  UMP <=> Uracil. UMP + Diphosphate <=> Uracil + 5-Phospho-alpha-D-ribose 1-diphosphate (R00966, EC 2.4.2.9). Catalysed by uracil phosphoribosyltransferase: upp (STAIW_v1c00520).
  UMP <=> Uridine. UTP + Uridine <=> UDP + UMP (R00967). Catalysed by uridine kinase: udk.
  UMP <=> Uridine. GTP + Uridine <=> GDP + UMP (R00968, EC 2.7.1.48). Catalysed by uridine kinase: udk.
  UMP <=> Uridine. ITP + Uridine <=> IDP + UMP (R00970). Catalysed by uridine kinase: udk.
  UMP <=> Uridine. dGTP + Uridine <=> dGDP + UMP (R01880). Catalysed by uridine kinase: udk.
  UMP <=> Uridine. dTTP + Uridine <=> dTDP + UMP (R02097). Catalysed by uridine kinase: udk.
  UMP <=> Uridine. dCTP + Uridine <=> dCDP + UMP (R02327). Catalysed by uridine kinase: udk.
  UMP <=> Uridine. dUTP + Uridine <=> dUDP + UMP (R02332). Catalysed by uridine kinase: udk.
  Thiamin diphosphate <=> Thiamin monophosphate. Thiamin diphosphate + H2O <=> Thiamin monophosphate + Orthophosphate (R00615, EC 3.6.1.-). Catalysed by ribosome biogenesis GTPase / thiamine phosphate phosphatase: engC.
  Thiamin diphosphate <=> Thiamin triphosphate. Thiamin diphosphate + ADP <=> Thiamin triphosphate + AMP (R11319, EC 2.7.4.3). Catalysed by adenylate kinase: adk.
  Nicotinate D-ribonucleotide <=> Nicotinate. Nicotinate D-ribonucleotide + Diphosphate + ADP + Orthophosphate <=> Nicotinate + 5-Phospho-alpha-D-ribose 1-diphosphate + ATP + H2O + H+ (R01724, EC 6.3.4.21). Catalysed by nicotinate phosphoribosyltransferase: pncB (STAIW_v1c09780).
  Nicotinate <=> Nicotinamide. Nicotinamide + H2O <=> Nicotinate + Ammonia (R01268, EC 3.5.1.19). Catalysed by nicotinamidase/pyrazinamidase: pncA (STAIW_v1c03340).
  Nicotinate D-ribonucleoside <=> Nicotinate. Nicotinate D-ribonucleoside + Orthophosphate <=> Nicotinate + alpha-D-Ribose 1-phosphate + H+ (R02295, EC 2.4.2.1). Catalysed by purine-nucleoside phosphorylase: STAIW_v1c00920; purine-nucleoside phosphorylase: deoD.
  NAD+ <=> NADP+. ATP + NAD+ <=> ADP + NADP+ (R00104, EC 2.7.1.23). Catalysed by NAD+ kinase: ppnK (STAIW_v1c02490).
  dGDP <=> dGTP. dGTP + Pyruvate <=> dGDP + Phosphoenolpyruvate (R01858, EC 2.7.1.40). Catalysed by pyruvate kinase: pyk.
  dGDP <=> dGMP. ATP + dGMP <=> ADP + dGDP (R02090, EC 2.7.4.8). Catalysed by guanylate kinase: gmk.
  dCDP <=> dCMP. ATP + dCMP <=> ADP + dCDP (R01665, EC 2.7.4.25). Catalysed by CMP/dCMP kinase: cmk.
  Thymine <=> Thymidine. Thymidine + Orthophosphate <=> Thymine + 2-Deoxy-D-ribose 1-phosphate (R01570, EC 2.4.2.2). Catalysed by pyrimidine-nucleoside phosphorylase: deoA.
  Thymidine <=> dTMP. ATP + Thymidine <=> ADP + dTMP (R01567, EC 2.7.1.21). Catalysed by thymidine kinase: tdk (STAIW_v1c10620).
  Tetrahydrobiopterin <=> 7,8-Dihydrobiopterin. Tetrahydrobiopterin + NADP+ <=> 7,8-Dihydrobiopterin + NADPH + H+ (R11765, EC 1.5.1.3). Catalysed by dihydrofolate reductase: dfrA.
  Propanoate <=> Propanoyl phosphate. ATP + Propanoate <=> ADP + Propanoyl phosphate (R01353, EC 2.7.2.1). Catalysed by acetate kinase: ackA.
  D-Galactosamine 6-phosphate <=> D-Tagatose 6-phosphate. D-Galactosamine 6-phosphate + H2O <=> D-Tagatose 6-phosphate + Ammonia (R08365, EC 3.5.99.-). Catalysed by D-galactosamine 6-phosphate deaminase/isomerase: STAIW_v1c07600.
  D-Tagatose 6-phosphate <=> D-Tagatose 1,6-bisphosphate. D-Tagatose 6-phosphate + ATP <=> D-Tagatose 1,6-bisphosphate + ADP (R03236, EC 2.7.1.11). Catalysed by 6-phosphofructokinase 1: pfkA.
  D-Tagatose 6-phosphate <=> D-Tagatose 1,6-bisphosphate. CTP + D-Tagatose 6-phosphate <=> CDP + D-Tagatose 1,6-bisphosphate (R03237, EC 2.7.1.11). Catalysed by 6-phosphofructokinase 1: pfkA.
  D-Tagatose 6-phosphate <=> D-Tagatose 1,6-bisphosphate. UTP + D-Tagatose 6-phosphate <=> UDP + D-Tagatose 1,6-bisphosphate (R03238, EC 2.7.1.11). Catalysed by 6-phosphofructokinase 1: pfkA.
  D-Tagatose 6-phosphate <=> D-Tagatose 1,6-bisphosphate. ITP + D-Tagatose 6-phosphate <=> IDP + D-Tagatose 1,6-bisphosphate (R03239, EC 2.7.1.11). Catalysed by 6-phosphofructokinase 1: pfkA.
  3,4-Dihydroxymandelaldehyde <=> 3,4-Dihydroxyphenylethyleneglycol. 3,4-Dihydroxyphenylethyleneglycol + NAD+ <=> 3,4-Dihydroxymandelaldehyde + NADH + H+ (R04880, EC 1.1.1.1). Catalysed by alcohol dehydrogenase, propanol-preferring: STAIW_v1c00390.
  3'-Phosphoadenylyl sulfate <=> Adenylyl sulfate. 3'-Phosphoadenylyl sulfate + H2O <=> Adenylyl sulfate + Orthophosphate (R00508, EC 3.1.3.7). Catalysed by bifunctional oligoribonuclease and PAP phosphatase NrnA: STAIW_v1c07210, STAIW_v1c10630.
  Lactose <=> Lactose 6'-phosphate. Protein N(pi)-phospho-L-histidine + Lactose <=> Protein histidine + Lactose 6'-phosphate (R04393, EC 2.7.1.207). Catalysed by lactose PTS system EIIA component: celC (STAIW_v1c07630).
  sn-Glycerol 3-phosphate <=> Glycerone phosphate. sn-Glycerol 3-phosphate + NAD+ <=> Glycerone phosphate + NADH + H+ (R00842, EC 1.1.1.94). Catalysed by glycerol-3-phosphate dehydrogenase (NAD(P)+): gpsA (STAIW_v1c02980).
  sn-Glycerol 3-phosphate <=> Glycerone phosphate. sn-Glycerol 3-phosphate + NADP+ <=> Glycerone phosphate + NADPH + H+ (R00844, EC 1.1.1.94). Catalysed by glycerol-3-phosphate dehydrogenase (NAD(P)+): gpsA.
  sn-Glycerol 3-phosphate <=> Glycerone phosphate. sn-Glycerol 3-phosphate + Oxygen <=> Glycerone phosphate + Hydrogen peroxide (R00846, EC 1.1.3.21). Catalysed by glycerol-3-phosphate oxidase: glpO (STAIW_v1c07530).
  sn-Glycerol 3-phosphate <=> Glycerol. ATP + Glycerol <=> ADP + sn-Glycerol 3-phosphate (R00847, EC 2.7.1.30). Catalysed by glycerol kinase: glpK (STAIW_v1c07520).
  sn-Glycerol 3-phosphate <=> 1-Acyl-sn-glycerol 3-phosphate. Acyl phosphate + sn-Glycerol 3-phosphate <=> 1-Acyl-sn-glycerol 3-phosphate + Orthophosphate (R12241, EC 2.3.1.275). Catalysed by acyl phosphate:glycerol-3-phosphate acyltransferase: plsY (STAIW_v1c06320).
  N-Acetyl-D-glucosamine 6-phosphate <=> D-Glucosamine 6-phosphate. N-Acetyl-D-glucosamine 6-phosphate + H2O <=> D-Glucosamine 6-phosphate + Acetate (R02059, EC 3.5.1.25). Catalysed by N-acetylglucosamine-6-phosphate deacetylase: nagA (STAIW_v1c04840).
  CDP-diacylglycerol <=> Phosphatidylglycerophosphate. CDP-diacylglycerol + sn-Glycerol 3-phosphate <=> CMP + Phosphatidylglycerophosphate (R01801, EC 2.7.8.5). Catalysed by CDP-diacylglycerol---glycerol-3-phosphate 3-phosphatidyltransferase: pgsA (STAIW_v1c09690).
  Phosphatidylglycerophosphate <=> Phosphatidylglycerol. Phosphatidylglycerophosphate + H2O <=> Phosphatidylglycerol + Orthophosphate (R02029, EC 3.1.3.27). Catalysed by phosphatidylglycerophosphatase: yqeG (STAIW_v1c06890).
  D-Glucose 6-phosphate <=> D-Glucose. ATP + D-Glucose <=> ADP + D-Glucose 6-phosphate (R00299, EC 2.7.1.2). Catalysed by glucokinase: glk, STAIW_v1c07950.
  D-Glucose 6-phosphate <=> D-Fructose 6-phosphate (R00771, EC 5.3.1.9). Catalysed by glucose-6-phosphate isomerase: pgi.
  Cys-Gly <=> Glycine + L-Cysteine. Cys-Gly + H2O <=> L-Cysteine + Glycine (R00899, EC 3.4.11.1). Catalysed by leucyl aminopeptidase: pepA (STAIW_v1c10460).
  R-S-Cysteinylglycine <=> S-Substituted L-cysteine. R-S-Cysteinylglycine + H2O <=> S-Substituted L-cysteine + Glycine (R04951, EC 3.4.11.1). Catalysed by leucyl aminopeptidase: pepA.
  L-Asparagine <=> L-Aspartate. ATP + L-Aspartate + Ammonia <=> AMP + Diphosphate + L-Asparagine (R00483, EC 6.3.1.1). Catalysed by aspartate--ammonia ligase: asnA (STAIW_v1c00190).
  ITP <=> IMP. ITP + H2O <=> IMP + Diphosphate (R00720, EC 3.6.1.66). Catalysed by XTP/dITP diphosphohydrolase: rdgB.
  Ethanol <=> Acetaldehyde. Ethanol + NAD+ <=> Acetaldehyde + NADH + H+ (R00754, EC 1.1.1.1). Catalysed by alcohol dehydrogenase, propanol-preferring: STAIW_v1c00390.
  Cob(I)alamin <=> Cobamide coenzyme. ATP + Cob(I)alamin <=> Triphosphate + Cobamide coenzyme (R01492, EC 2.5.1.17). Catalysed by cob(I)alamin adenosyltransferase: STAIW_v1c01180.
  (R)-S-Lactoylglutathione <=> (R)-Lactate. (R)-S-Lactoylglutathione + H2O <=> Glutathione + (R)-Lactate (R01736, EC 3.1.2.6). Catalysed by hydroxyacylglutathione hydrolase: STAIW_v1c03740, STAIW_v1c06330.
  Nicotinamide-beta-riboside <=> Nicotinamide. Nicotinamide-beta-riboside + Orthophosphate <=> Nicotinamide + alpha-D-Ribose 1-phosphate (R02294, EC 2.4.2.1). Catalysed by purine-nucleoside phosphorylase: STAIW_v1c00920; purine-nucleoside phosphorylase: deoD.
  Nicotinamide D-ribonucleotide <=> NAD+. ATP + Nicotinamide D-ribonucleotide <=> Diphosphate + NAD+ (R00137, EC 2.7.7.18). Catalysed by nicotinate-nucleotide adenylyltransferase: nadD.
  Nicotinamide D-ribonucleotide <=> Nicotinate D-ribonucleotide. Nicotinamide D-ribonucleotide + H2O <=> Nicotinate D-ribonucleotide + Ammonia (R02322, EC 3.5.1.42). Catalysed by nicotinamide-nucleotide amidase: cinA (STAIW_v1c03030).
  Deoxycytidine <=> Deoxyuridine. Deoxycytidine + H2O <=> Deoxyuridine + Ammonia (R02485, EC 3.5.4.5). Catalysed by cytidine deaminase: cdd.
  Deoxyuridine <=> dUMP. ATP + Deoxyuridine <=> ADP + dUMP (R02099, EC 2.7.1.21). Catalysed by thymidine kinase: tdk.
  Deoxyuridine <=> Uracil. Deoxyuridine + Orthophosphate <=> Uracil + 2-Deoxy-D-ribose 1-phosphate (R02484, EC 2.4.2.2, 2.4.2.1). Catalysed by pyrimidine-nucleoside phosphorylase: deoA; purine-nucleoside phosphorylase: STAIW_v1c00920; purine-nucleoside phosphorylase: deoD.
  beta-D-Fructose 6-phosphate <=> alpha-D-Glucose 6-phosphate. alpha-D-Glucose 6-phosphate <=> beta-D-Fructose 6-phosphate (R02740, EC 5.3.1.9). Catalysed by glucose-6-phosphate isomerase: pgi.
  2-Deoxy-D-ribose 5-phosphate <=> D-Glyceraldehyde 3-phosphate. 2-Deoxy-D-ribose 5-phosphate <=> D-Glyceraldehyde 3-phosphate + Acetaldehyde (R01066, EC 4.1.2.4). Catalysed by deoxyribose-phosphate aldolase: deoC (STAIW_v1c04870).
  XTP <=> Xanthosine 5'-phosphate. XTP + H2O <=> Xanthosine 5'-phosphate + Diphosphate (R02720, EC 3.6.1.66). Catalysed by XTP/dITP diphosphohydrolase: rdgB.
  Pantetheine <=> Pantetheine 4'-phosphate. ATP + Pantetheine <=> ADP + Pantetheine 4'-phosphate (R02971, EC 2.7.1.33). Catalysed by type III pantothenate kinase: STAIW_v1c09920.
  3-Mercaptolactate <=> Mercaptopyruvate. 3-Mercaptolactate + NAD+ <=> Mercaptopyruvate + NADH + H+ (R03104, EC 1.1.1.27). Catalysed by L-lactate dehydrogenase: ldh.
  2',3'-Cyclic AMP <=> 3'-AMP. 2',3'-Cyclic AMP + H2O <=> 3'-AMP (R03537, EC 3.1.4.16). Catalysed by 2',3'-cyclic-nucleotide 2'-phosphodiesterase: ymdB (STAIW_v1c09200).
  2',3'-Cyclic UMP <=> 3'-UMP. 2',3'-Cyclic UMP + H2O <=> 3'-UMP (R03538, EC 3.1.4.16). Catalysed by 2',3'-cyclic-nucleotide 2'-phosphodiesterase: ymdB.
  D-Allose 6-phosphate <=> D-Allulose 6-phosphate (R09030, EC 5.3.1.6). Catalysed by ribose 5-phosphate isomerase B: rpiB.
  L-Selenocysteine <=> L-Alanine + Hydrogen selenide. L-Selenocysteine + Reduced acceptor <=> Hydrogen selenide + L-Alanine + Acceptor (R03599, EC 4.4.1.16). Catalysed by cysteine desulfurase / selenocysteine lyase: sufS (STAIW_v1c09060).
  Glutaminyl-tRNA <=> L-Glutamyl-tRNA(Gln). Glutaminyl-tRNA + L-Glutamate + Orthophosphate + ADP <=> L-Glutamyl-tRNA(Gln) + L-Glutamine + ATP + H2O (R03905, EC 6.3.5.7). Catalysed by aspartyl-tRNA(Asn)/glutamyl-tRNA(Gln) amidotransferase subunit A: gatA (STAIW_v1c01510); aspartyl-tRNA(Asn)/glutamyl-tRNA(Gln) amidotransferase subunit B: gatB (STAIW_v1c01520); aspartyl-tRNA(Asn)/glutamyl-tRNA(Gln) amidotransferase subunit C: gatC (STAIW_v1c01500).
  L-Glutamyl-tRNA(Gln) <=> L-Glutamate. ATP + L-Glutamate + tRNA(Gln) <=> AMP + Diphosphate + L-Glutamyl-tRNA(Gln) (R03651, EC 6.1.1.24). Catalysed by nondiscriminating glutamyl-tRNA synthetase: gltX.
  2',3'-Cyclic CMP <=> 3'-CMP. 2',3'-Cyclic CMP + H2O <=> 3'-CMP (R03929, EC 3.1.4.16). Catalysed by 2',3'-cyclic-nucleotide 2'-phosphodiesterase: ymdB.
  L-Selenomethionine <=> Selenomethionyl-tRNA(Met). ATP + L-Selenomethionine + tRNA(Met) <=> AMP + Diphosphate + Selenomethionyl-tRNA(Met) (R04773, EC 6.1.1.10). Catalysed by methionyl-tRNA synthetase: metS (STAIW_v1c10840).
  2',3'-Cyclic GMP <=> Guanosine 3'-phosphate. 2',3'-Cyclic GMP + H2O <=> Guanosine 3'-phosphate (R05135, EC 3.1.4.16). Catalysed by 2',3'-cyclic-nucleotide 2'-phosphodiesterase: ymdB.
  trans-3-Chloroallyl aldehyde <=> trans-3-Chloro-2-propene-1-ol. trans-3-Chloro-2-propene-1-ol + NAD+ <=> trans-3-Chloroallyl aldehyde + NADH + H+ (R05233, EC 1.1.1.1). Catalysed by alcohol dehydrogenase, propanol-preferring: STAIW_v1c00390.
  cis-3-Chloroallyl aldehyde <=> cis-3-Chloro-2-propene-1-ol. cis-3-Chloro-2-propene-1-ol + NAD+ <=> cis-3-Chloroallyl aldehyde + NADH + H+ (R05234, EC 1.1.1.1). Catalysed by alcohol dehydrogenase, propanol-preferring: STAIW_v1c00390.
  (R)-Lipoate <=> Lipoyl-AMP. ATP + (R)-Lipoate <=> Diphosphate + Lipoyl-AMP (R07770, EC 6.3.1.20). Catalysed by lipoate---protein ligase: lplA.
  scyllo-Inositol <=> 2,4,6/3,5-Pentahydroxycyclohexanone. scyllo-Inositol + NADP+ <=> 2,4,6/3,5-Pentahydroxycyclohexanone + NADPH + H+ (R09954, EC 1.1.1.-). Catalysed by scyllo-inositol 2-dehydrogenase (NADP+): STAIW_v1c04860.
  (R)-Lipoate <=> Enzyme N6-(lipoyl)lysine. ATP + (R)-Lipoate + [Lipoyl-carrier protein]-L-lysine <=> Protein N6-(lipoyl)lysine + AMP + Diphosphate (R11143, EC 6.3.1.20). Catalysed by lipoate---protein ligase: lplA.
  Acyl-[acyl-carrier protein] <=> Acyl phosphate. Acyl-[acyl-carrier protein] + Orthophosphate <=> Acyl phosphate + Acyl-carrier protein (R12240, EC 2.3.1.274). Catalysed by phosphate acyltransferase: plsX (STAIW_v1c09300).
  (R)-Lipoate <=> Lipoylprotein. ATP + (R)-Lipoate + Glycine cleavage system H <=> Lipoylprotein + AMP + Diphosphate (R12433, EC 6.3.1.20). Catalysed by lipoate---protein ligase: lplA.
  Dihydrolipoate <=> Dihydrolipoyl-AMP. ATP + Dihydrolipoate <=> Dihydrolipoyl-AMP + Diphosphate (R12434). Catalysed by lipoate---protein ligase: lplA.

Other genes on the map
  atpB (STAIW_v1c00530): F0F1 ATP synthase subunit A [K02108]
  atpF (STAIW_v1c00550): F0F1 ATP synthase subunit B [K02109]
  atpE (STAIW_v1c00540): F0F1 ATP synthase subunit C [K02110]
  atpA (STAIW_v1c00570): F0F1 ATP synthase subunit alpha [K02111; EC 7.1.2.2, 7.2.2.1]
  atpD (STAIW_v1c00590): F0F1 ATP synthase subunit beta [K02112; EC 7.1.2.2, 7.2.2.1]
  atpH (STAIW_v1c00560): F0F1 ATP synthase subunit delta [K02113]
  atpC (STAIW_v1c00600): F0F1 ATP synthase subunit epsilon [K02114]
  atpG (STAIW_v1c00580): F0F1 ATP synthase subunit gamma [K02115]
  nagB (STAIW_v1c01890): glucosamine-6-phosphate deaminase [K02564; EC 3.5.99.6]

Modules complete in this genome
  C1-unit interconversion, prokaryotes (M00140)
  Glycolysis, core module involving three-carbon compounds (M00002)
  PRPP biosynthesis, ribose-5P => PRPP (M00005)
  Glycolysis (Embden-Meyerhof pathway), glucose => pyruvate (M00001)
  Coenzyme A biosynthesis, pantothenate => CoA (M00120)
  F-type ATPase, prokaryotes and chloroplasts (M00157)
  Phosphate acetyltransferase-acetate kinase pathway, acetyl-CoA => acetate (M00579)
  Pyruvate oxidation, pyruvate => acetyl-CoA (M00307)
